Cardiolipin Biosynthesis CL(a-13:0/i-20:0/i-12:0/i-12:0) (SMP0047949, PW048855)

Organism: Homo sapiens
Category: Disease

Steps
1. NADH + Dihydroxyacetone phosphate + Hydrogen Ion => NAD + Glycerol 3-phosphate; catalysed by Glycerol-3-phosphate dehydrogenase [NAD(+)], cytoplasmic (GPD1)
2. Anteisotridecanoyl-CoA + Glycerol 3-phosphate => Coenzyme A + LPA(a-13:0/0:0); catalysed by Glycerol-3-phosphate acyltransferase 1, mitochondrial (GPAM)
3. LPA(a-13:0/0:0) + Isoeicosanoyl-CoA => Coenzyme A + PA(a-13:0/i-20:0); catalysed by 1-acyl-sn-glycerol-3-phosphate acyltransferase epsilon (AGPAT5)
4. Cytidine triphosphate + PA(a-13:0/i-20:0) => CDP-DG(a-13:0/i-20:0) + Pyrophosphate; catalysed by Phosphatidate cytidylyltransferase 2 (CDS2); EC 2.7.7.41
5. CDP-DG(a-13:0/i-20:0) + Glycerol 3-phosphate => Cytidine monophosphate + PGP(a-13:0/i-20:0); catalysed by CDP-diacylglycerol--glycerol-3-phosphate 3-phosphatidyltransferase, mitochondrial (PGS1); EC 2.7.8.5
6. Water + PGP(a-13:0/i-20:0) => PG(a-13:0/i-20:0) + Phosphate; catalysed by Phosphatidylglycerophosphatase and protein-tyrosine phosphatase 1 (PTPMT1)
7. PG(a-13:0/i-20:0) + CDP-DG(i-12:0/i-12:0) => Cytidine monophosphate + CL(a-13:0/i-20:0/i-12:0/i-12:0); catalysed by Cardiolipin synthase (CRLS1)

Linked pathways
Glycolysis via Dihydroxyacetone phosphate

Proteins
Phosphatidate cytidylyltransferase 2 (CDS2, O95674); Cardiolipin synthase (CRLS1, Q9UJA2); CDP-diacylglycerol--glycerol-3-phosphate 3-phosphatidyltransferase, mitochondrial (PGS1, Q32NB8); Glycerol-3-phosphate acyltransferase 1, mitochondrial (GPAM, Q9HCL2); Glycerol-3-phosphate dehydrogenase [NAD(+)], cytoplasmic (GPD1, P21695); Phosphatidylglycerophosphatase and protein-tyrosine phosphatase 1 (PTPMT1, Q8WUK0); 1-acyl-sn-glycerol-3-phosphate acyltransferase epsilon (AGPAT5, Q9NUQ2)

Metabolites
Anteisotridecanoyl-CoA; CDP-DG(a-13:0/i-20:0); CDP-DG(i-12:0/i-12:0); CL(a-13:0/i-20:0/i-12:0/i-12:0); Coenzyme A; Cytidine monophosphate; Cytidine triphosphate; Dihydroxyacetone phosphate; Glycerol 3-phosphate; Hydrogen Ion; Isoeicosanoyl-CoA; LPA(a-13:0/0:0); NAD; NADH; PA(a-13:0/i-20:0); PG(a-13:0/i-20:0); PGP(a-13:0/i-20:0); Phosphate; Pyrophosphate; Water

Summary
Cardiolipin (CL) is an important component of the inner mitochondrial membrane where it constitutes about 20% of the total lipid composition. It is essential for the optimal function of numerous enzymes that are involved in mitochondrial energy metabolism. (Wikipedia) Cardiolipin biosynthesis occurs mainly in the mitochondria, but there also exists an alternative synthesis route for CDP-diacylglycerol that takes place in the endoplasmic reticulum. This second route may supplement this pathway. All membrane-localized enzymes are coloured dark green in the image. First, dihydroxyacetone phosphate (or glycerone phosphate) from glycolysis is used by the cytosolic enzyme glycerol-3-phosphate dehydrogenase [NAD(+)] to synthesize sn-glycerol 3-phosphate. Second, the mitochondrial outer membrane enzyme glycerol-3-phosphate acyltransferase esterifies an acyl-group to the sn-1 position of sn-glycerol 3-phosphate to form 1-acyl-sn-glycerol 3-phosphate (lysophosphatidic acid or LPA). Third, the enzyme 1-acyl-sn-glycerol-3-phosphate acyltransferase converts LPA into phosphatidic acid (PA or 1,2-diacyl-sn-glycerol 3-phosphate) by esterifying an acyl-group to the sn-2 position of the glycerol backbone. PA is then transferred to the inner mitochondrial membrane to continue cardiolipin synthesis. Fourth, magnesium-dependent phosphatidate cytidylyltransferase catalyzes the conversion of PA into CDP-diacylglycerol. Fifth, CDP-diacylglycerol--glycerol-3-phosphate 3-phosphatidyltransferase synthesizes phosphatidylglycerophosphate (PGP). Sixth, phosphatidylglycerophosphatase and protein-tyrosine phosphatase dephosphorylates PGP to form phosphatidylglycerol (PG). Last, cardiolipin synthase catalyzes the synthesis of cardiolipin by transferring a phosphatidyl group from a second CDP-diacylglycerol to PG. It requires a divalent metal cation cofactor. Newly synthesized cardiolipins undergo remodeling, a process carried out by the enzyme tafazzin. A mutated tafazzin gene disrupts this post-synthetic remodeling and causes Barth syndrome (BTHS), an X-linked human disease (PMID: 16973164). BTHS patients seem to lack acyl specificity and consequently, many potential cardiolipin species can exist (PMID: 16226238).

References
PMID 16678169, PMID 21173190, PMID 22409430, PMID 18238778, PMID 16460752, PMID 24549054, PMID 7772607, PMID 14702039, PMID 17974005